Exchange and demand reactions in an organism or community that the file does not name
Subsystem of 1018 (emmaatlls/git_repository_emma), a genome-scale metabolic model of an organism or community that the file does not name. It holds 14 reactions.

Boundary reactions, extracellular space, both ways: Trans 4 Hydroxy L proline; Arbutin 6-phosphate; Myo-Inositol; Melibiose; L-Rhamnose; D-tartrate.

Boundary reactions, cytosol, leaves the system: 5'-deoxyribose; 5-Methylthio-5-deoxy-D-ribulose 1-phosphate; 2-Octaprenyl-6-hydroxyphenol; P-Cresol; 4-Hydroxy-benzyl alcohol; Aminoacetaldehyde; Heme O C49H56FeN4O5; Molybdate.